Cardiolipin Biosynthesis CL(18:0/18:3(6Z,9Z,12Z)/20:3(8Z,11Z,14Z)/20:5(5Z,8Z,11Z,14Z,17Z)) (SMP0084651, PW085669)

Organism: Caenorhabditis elegans
Category: Metabolic

Summary:
Cardiolipin (CL) is an important component of the inner mitochondrial membrane where it constitutes about 20% of the total lipid composition. It is essential for the optimal function of numerous enzymes that are involved in mitochondrial energy metabolism (Wikipedia). Cardiolipin biosynthesis occurs mainly in the mitochondria, but there also exists an alternative synthesis route for CDP-diacylglycerol that takes place in the endoplasmic reticulum. This second route may supplement this pathway. All membrane-localized enzymes are coloured dark green in the image. First, dihydroxyacetone phosphate (or glycerone phosphate) from glycolysis is used by the cytosolic enzyme glycerol-3-phosphate dehydrogenase [NAD(+)] to synthesize sn-glycerol 3-phosphate. Second, the mitochondrial outer membrane enzyme glycerol-3-phosphate acyltransferase esterifies an acyl-group to the sn-1 position of sn-glycerol 3-phosphate to form 1-acyl-sn-glycerol 3-phosphate (lysophosphatidic acid or LPA). Third, the enzyme 1-acyl-sn-glycerol-3-phosphate acyltransferase converts LPA into phosphatidic acid (PA or 1,2-diacyl-sn-glycerol 3-phosphate) by esterifying an acyl-group to the sn-2 position of the glycerol backbone. PA is then transferred to the inner mitochondrial membrane to continue cardiolipin synthesis. Fourth, magnesium-dependent phosphatidate cytidylyltransferase catalyzes the conversion of PA into CDP-diacylglycerol. Fifth, CDP-diacylglycerol--glycerol-3-phosphate 3-phosphatidyltransferase synthesizes phosphatidylglycerophosphate (PGP). Sixth, phosphatidylglycerophosphatase and protein-tyrosine phosphatase dephosphorylates PGP to form phosphatidylglycerol (PG). Last, cardiolipin synthase catalyzes the synthesis of cardiolipin by transferring a phosphatidyl group from a second CDP-diacylglycerol to PG.

Proteins:
Probable glycerol-3-phosphate dehydrogenase 2 (gpdh-2, P34517); Probable cardiolipin synthase (CMP-forming) (crls-1, O01916); Uncharacterized protein (F13D11.3, Q19388); CDP-diacylglycerol--glycerol-3-phosphate 3-phosphatidyltransferase (pgs-1, Q9BL79); Phosphatidate cytidylyltransferase (cdgs-1, P53439); Putative 1-acyl-sn-glycerol-3-phosphate acyltransferase acl-1 (acl-1, Q93841); Probable glycerol-3-phosphate acyltransferase, mitochondrial (acl-6, Q22949)

Metabolites:
CDP-DG(18:0/18:3(6Z,9Z,12Z)); CDP-DG(20:3(8Z,11Z,14Z)/20:5(5Z,8Z,11Z,14Z,17Z)); CL(18:0/18:3(6Z,9Z,12Z)/20:3(8Z,11Z,14Z)/20:5(5Z,8Z,11Z,14Z,17Z)); Coenzyme A; Cytidine monophosphate; Cytidine triphosphate; Dihydroxyacetone phosphate; Glycerol 3-phosphate; Hydrogen Ion; LPA(18:0/0:0); NAD; NADH; PA(18:0/18:3(6Z,9Z,12Z)); PG(18:0/18:3(6Z,9Z,12Z)); PGP(18:0/18:3(6Z,9Z,12Z)); Phosphate; Pyrophosphate; Stearoyl-CoA; Water; gamma-Linolenoyl-CoA

Reactions and transport:
1. NADH + Dihydroxyacetone phosphate + Hydrogen Ion => NAD + Glycerol 3-phosphate; catalysed by Glycerol-3-phosphate dehydrogenase [NAD(+)], cytoplasmic (gpdh-2)
2. Stearoyl-CoA + Glycerol 3-phosphate => Coenzyme A + LPA(18:0/0:0); catalysed by Probable glycerol-3-phosphate acyltransferase, mitochondrial (acl-6)
3. LPA(18:0/0:0) + gamma-Linolenoyl-CoA => Coenzyme A + PA(18:0/18:3(6Z,9Z,12Z)); catalysed by Putative 1-acyl-sn-glycerol-3-phosphate acyltransferase acl-1 (acl-1)
4. Transport: PA(18:0/18:3(6Z,9Z,12Z)) [Mitochondrial Outer Membrane] => PA(18:0/18:3(6Z,9Z,12Z)) [Mitochondrial Inner Membrane]
5. PA(18:0/18:3(6Z,9Z,12Z)) + Cytidine triphosphate => CDP-DG(18:0/18:3(6Z,9Z,12Z)) + Pyrophosphate; catalysed by Phosphatidate cytidylyltransferase (cdgs-1); EC 2.7.7.41
6. CDP-DG(18:0/18:3(6Z,9Z,12Z)) + Glycerol 3-phosphate => Cytidine monophosphate + PGP(18:0/18:3(6Z,9Z,12Z)); catalysed by CDP-diacylglycerol--glycerol-3-phosphate 3-phosphatidyltransferase (pgs-1); EC 2.7.8.5
7. Water + PGP(18:0/18:3(6Z,9Z,12Z)) => Phosphate + PG(18:0/18:3(6Z,9Z,12Z)); catalysed by Uncharacterized protein (F13D11.3)
8. PG(18:0/18:3(6Z,9Z,12Z)) + CDP-DG(20:3(8Z,11Z,14Z)/20:5(5Z,8Z,11Z,14Z,17Z)) => Cytidine monophosphate + CL(18:0/18:3(6Z,9Z,12Z)/20:3(8Z,11Z,14Z)/20:5(5Z,8Z,11Z,14Z,17Z)); catalysed by Probable cardiolipin synthase (CMP-forming) (crls-1)

Linked pathways:
Glycolysis via Dihydroxyacetone phosphate